One subsystem of GCA_002925905.1 (dienerlab/2026_strain_course), a genome-scale metabolic model of an organism or community that the file does not name: 9 reactions and 2 genes.

- UDP-glucose + D-glucose-6-phosphate <-> UDP + Trehalose 6-phosphate in the cytosol. UDPglucose:D-glucose-6-phosphate 1-alpha-D-glucosyltransferase (EC 2.4.1.15), encoded by PRDB01000002_1_437. MetaNetX MNXR104927.
- H2O + Trehalose 6-phosphate -> Phosphate + TRHL in the cytosol. Trehalose-6-phosphate phosphohydrolase (EC 3.1.3.12), encoded by PRDB01000002_1_438. KEGG R02778, R06228; MetaNetX MNXR104926.
- UDP-glucose + beta-D-Glucose 6-phosphate <-> UDP + Trehalose 6-phosphate in the cytosol. UDP-glucose:D-glucose-6-phosphate 1-alpha-D-glucosyltransferase (EC 2.4.1.15), encoded by PRDB01000002_1_437.
- UDP-glucose + 6-O-phosphonato-alpha-D-glucopyranose <-> UDP + Trehalose 6-phosphate in the cytosol. UDPglucose:D-glucose-6-phosphate 1-alpha-D-glucosyltransferase (EC 2.4.1.15), encoded by PRDB01000002_1_437.
- H2O + 6-O-mycolyl-trehalose-6-phosphate-c0 -> Phosphate + alpha,alpha'-Trehalose 6-mycolate in the cytosol. 6-O-mycolyl-trehalose-6-phosphatase (EC 3.1.3.12), encoded by PRDB01000002_1_438.
- H2O + 6-O-cis-methoxy-mycolyl-trehalose 6-phosphate -> Phosphate + trehalose-cis-methoxy-mono-mycolate in the cytosol. 6-O-cis-methoxy-mycolyl-trehalose-6-phosphatase (EC 3.1.3.12), encoded by PRDB01000002_1_438.
- H2O + 6-O-trans-methoxy-mycolyl-trehalose 6-phosphate -> Phosphate + trehalose-trans-methoxy-mono-mycolate in the cytosol. 6-O-trans-methoxy-mycolyl-trehalose-6-phosphatase (EC 3.1.3.12), encoded by PRDB01000002_1_438.
- H2O + 6-O-cis-keto-mycolyl-trehalose 6-phosphate -> Phosphate + trehalose-cis-keto-mono-mycolate in the cytosol. 6-O-cis-keto-mycolyl-trehalose-6-phosphatase (EC 3.1.3.12), encoded by PRDB01000002_1_438.
- H2O + 6-O-trans-keto-mycolyl-trehalose 6-phosphate -> Phosphate + trehalose-trans-keto-mono-mycolate in the cytosol. 6-O-trans-keto-mycolyl-trehalose-6-phosphatase (EC 3.1.3.12), encoded by PRDB01000002_1_438.

Subsystem: trehalose biosynthesis I